Pyruvate metabolism in Rickettsia prowazekii str. GvV257
Subsystem of Path2Models BMID000000141746, a genome-scale metabolic model of Rickettsia prowazekii str. GvV257. It holds 18 reactions and 19 genes.
The model assigns no subsystems; reactions are grouped by the KEGG pathway of their KEGG reaction, so a group may be only a fragment of its pathway. Arrows are two-way because the pipeline did not curate directions.

reaction | equation | compartment | EC | gene rule | PMID
MNXR341_i: Acetyl-CoA:acetyl-CoA C-acetyltransferase | CoA + acetoacetyl-CoA(4-) ⇌ 2 acetyl-CoA(4-) | intracellular | 2.3.1.16, 2.3.1.9 | MA5_00645 | -
MNXR15075_i: acetyl-CoA:enzyme N6-(dihydrolipoyl)lysine S-acetyltransferase | dihydrolipoylprotein + acetyl-CoA(4-) ⇌ CoA + [Dihydrolipoyllysine-residue acetyltransferase] S-acetyldihydrolipoyllysine | intracellular | 2.3.1.12 | MA5_03905 or MA5_00985 or MA5_02635 or MA5_02640 or MA5_03595 | -
MNXR59470_i: R03270 | H(+) + [Dihydrolipoyllysine-residue acetyltransferase] S-acetyldihydrolipoyllysine + Thiamine diphosphate ⇌ 2-Hydroxyethyl-ThPP + Enzyme N6-(lipoyl)lysine | intracellular | 1.2.4.1 | MA5_02635 or MA5_02640 or MA5_00985 or MA5_03595 or MA5_03905 | -
MNXR59103_i: pyruvate:thiamin diphosphate acetaldehydetransferase (decarboxylating) | H(+) + H(+) + pyruvate + Thiamine diphosphate ⇌ CO(2) + 2-Hydroxyethyl-ThPP | intracellular | 1.2.4.1, 2.2.1.6, 4.1.1.1 | MA5_02635 or MA5_02640 or MA5_00985 or MA5_03595 or MA5_03905 | -
MNXR3471_i: (S)-Malate:NADP+ oxidoreductase(oxaloacetate-decarboxylating) | CO(2) + pyruvate + NADPH ⇌ NADP(+) + (S)-malate | intracellular | 1.1.1.38, 1.1.1.39, 1.1.1.40, 4.1.1.3 | MA5_03175 | -
MNXR2338_i: (S)-malate hydro-lyase (fumarate-forming) | H2O + fumarate(2-) ⇌ (S)-malate | intracellular | 4.2.1.2 | MA5_00260 | -
MNXR3464_i: (S)-malate:NAD+ oxidoreductase | H(+) + NADH(2-) + oxaloacetate ⇌ NAD(+) + (S)-malate | intracellular | 1.1.1.299, 1.1.1.37, 1.1.1.38 | MA5_03190 | -
MNXR3470_i: (S)-malate:NAD+ oxidoreductase (decarboxylating) | NAD(+) + (S)-malate ⇌ NADH(2-) + CO(2) + pyruvate | intracellular | 1.1.1.38, 1.1.1.39, 1.1.1.40, 4.1.1.3 | MA5_03175 | -
MNXR56605_i: pyruvate:ferredoxin 2-oxidoreductase (CoA-acetylating) | H(+) + CO(2) + reduced ferredoxin + acetyl-CoA(4-) ⇌ CoA + oxidized ferredoxin + pyruvate | intracellular | 1.2.7.-, 1.2.7.1 | MA5_00985 or MA5_02635 or MA5_02640 or MA5_03595 or MA5_03905 | -
MNXR4389_i: ATP:pyruvate,phosphate phosphotransferase | pyruvate + ATP + phosphate ⇌ H(+) + diphosphate(3-) + AMP + phosphoenolpyruvate | intracellular | 2.7.9.1 | MA5_03735 | -
MNXR4545_i: ATP:pyruvate 2-O-phosphotransferase | pyruvate + ATP ⇌ H(+) + ADP + phosphoenolpyruvate | intracellular | 2.7.1.40 | MA5_01640 | -
MNXR8294_i: diphosphate:acetate phosphotransferase | acetyl phosphate(2-) + phosphate ⇌ diphosphate(3-) + acetate | intracellular | 2.7.2.12 | MA5_01895 | -
MNXR390_i: ATP:acetate phosphotransferase | acetyl phosphate(2-) + ADP ⇌ acetate + ATP | intracellular | 2.7.2.1, 2.7.2.15 | MA5_01895 | -
MNXR4175_i: Acetyl-CoA:formate C-acetyltransferase | CoA + pyruvate ⇌ acetyl-CoA(4-) + formate | intracellular | 1.97.1.4, 2.3.1.54 | MA5_00985 or MA5_02635 or MA5_02640 or MA5_03595 or MA5_03905 | -
MNXR4502_i: acetyl-CoA:phosphate acetyltransferase | CoA + acetyl phosphate(2-) ⇌ acetyl-CoA(4-) + phosphate | intracellular | 2.3.1.8 | MA5_01890 | -
MNXR60456_i: enzyme N6-(dihydrolipoyl)lysine:NAD+ oxidoreductase | H(+) + NADH(2-) + Enzyme N6-(lipoyl)lysine ⇌ dihydrolipoylprotein + NAD(+) | intracellular | 1.8.1.4 | MA5_00985 or MA5_03595 or MA5_02230 or MA5_02235 or MA5_02635 or MA5_02640 or MA5_03905 | -
MNXR3468_i: (S)-malate:NADP+ oxidoreductase | H(+) + oxaloacetate + NADPH ⇌ NADP(+) + (S)-malate | intracellular | 1.1.1.299, 1.1.1.82 | MA5_03190 | -
MNXR35686_i: Succinate:ubiquinone oxidoreductase | succinate(2-) + Ubiquinone ⇌ Ubiquinol + fumarate(2-) | intracellular | 1.3.5.1 | MA5_01575 or MA5_01975 or MA5_01980 or MA5_01985 | -